Path2Models BMID000000141512: beta-Alanine metabolism
Organism: Sphingopyxis alaskensis (strain DSM 13593 / LMG 18877 / RB2256)
9 reactions and 17 genes.
The model assigns no subsystems; reactions are grouped by the KEGG pathway of their KEGG reaction, so a group may be only a fragment of its pathway. Arrows are two-way because the pipeline did not curate directions.

1. 4-aminobutanal:NAD+ 1-oxidoreductase, EC 1.2.1.-, 1.2.1.19, 1.2.1.3
   H2O + 4-ammoniobutanal + NAD(+) ⇌ 2 H(+) + NADH(2-) + 4-aminobutanoate  (intracellular)
   Genes: Sala_0154 or Sala_0871 or Sala_1810 or Sala_2454
   KEGG R02549

2. 3-Oxopropanoate:NAD+ oxidoreductase (decarboxylating, CoA-acetylating), EC 1.2.1.-, 1.2.1.18, 1.2.1.27
   CoA + 3-oxopropanoate + NAD(+) ⇌ NADH(2-) + CO(2) + acetyl-CoA(4-)  (intracellular)
   Genes: Sala_3049 or MetaCyc_GHHY_3092_MONOMER
   KEGG R00705

3. 3-Oxopropanoate:NADP+ oxidoreductase (decarboxylating, CoA-acetylating), EC 1.2.1.-, 1.2.1.18
   CO(2) + acetyl-CoA(4-) + NADPH ⇌ CoA + 3-oxopropanoate + NADP(+)  (intracellular)
   Genes: Sala_3049
   KEGG R00706

4. L-Alanine:3-oxopropanoate aminotransferase, EC 2.6.1.18
   3-oxopropanoate + L-alanine zwitterion ⇌ beta-alanine zwitterion + pyruvate  (intracellular)
   Genes: Sala_1122 or MetaCyc_GHHY_1129_MONOMER
   KEGG R00907

5. (R)-Pantoate:beta-alanine ligase (AMP-forming), EC 6.3.2.1
   H(+) + diphosphate(3-) + AMP + (R)-pantothenate ⇌ beta-alanine zwitterion + ATP + (R)-pantoate  (intracellular)
   Genes: Sala_3003 or MetaCyc_GHHY_3045_MONOMER
   KEGG R02473

6. 3-aminopropanal:NAD+ oxidoreductase, EC 1.2.1.-, 1.2.1.19, 1.2.1.3, 1.2.1.5, 1.2.1.8
   H2O + 3-ammoniopropanal + NAD(+) ⇌ 2 H(+) + NADH(2-) + beta-alanine zwitterion  (intracellular)
   Genes: Sala_0154 or Sala_0871 or Sala_1810 or Sala_2454
   KEGG R00904

7. beta-alanine:2-oxoglutarate aminotransferase, EC 2.6.1.19, 2.6.1.55
   3-oxopropanoate + L-glutamate ⇌ beta-alanine zwitterion + 2-oxoglutarate  (intracellular)
   Genes: Sala_1122
   KEGG R00908

8. Propanoyl-CoA:(acceptor) 2,3-oxidoreductase, EC 1.3.8.7, 1.3.99.3
   H(+) + propionyl-CoA(4-) + FAD ⇌ H(+) + FADH2 + acryloyl-CoA(4-)  (intracellular)
   Genes: Sala_0860 or Sala_2313 or Sala_3053
   KEGG R00924

9. 3-Hydroxypropionyl-CoA hydro-lyase, EC 4.2.1.116, 4.2.1.17
   H2O + acryloyl-CoA(4-) ⇌ 3-hydroxypropanoyl-CoA(4-)  (intracellular)
   Genes: Sala_0736 or Sala_0941 or Sala_3054 or Sala_3055
   KEGG R03045